# Quorum sensing - Rhizobium sp. 32-5/1
KEGG pathway rhio02024
Organism: Rhizobium sp. 32-5/1 (Prokaryotes > Bacteria > Alphaproteobacteria > Rhizobium)
Derived from the reference map by orthology, which does not show that the pathway is active here.
Only part of this genome's gene assignments is listed here.
Class: Cellular Processes > Cellular community - prokaryotes

[Genes]
  P6U16_22775: ABC transporter permease [K02053]
  secY (P6U16_02510): preprotein translocase subunit SecY [K03076]
  yajC (P6U16_01550): preprotein translocase subunit YajC [K03210]
  P6U16_12210: ABC transporter ATP-binding protein [K10823]
  P6U16_12225: peptide ABC transporter substrate-binding protein [K15580]
